Galactose metabolism in Escherichia coli H120
Subsystem of AGORA2 Escherichia coli H120, a genome-scale metabolic model of Escherichia coli H120, version 2.01. It holds 17 reactions and 22 genes.

reaction | equation | compartment | EC | gene rule | PMID
galactose-6-phosphate isomerase | 6-Phospho-D-galactose ⇌ D-Tagatose 6-phosphate | cytosol | 5.3.1.26 | EREG_RS10335 or WP_000151762.1 | -
Galactitol-1-phosphate dehydrogenase | Galactitol 1-phosphate + Nicotinamide adenine dinucleotide ⇌ proton + Nicotinamide adenine dinucleotide - reduced + D-Tagatose 6-phosphate | cytosol | 1.1.1.251 | (EREG_RS07150 or WP_000844200.1) or (WP_000844200.1 or EREG_RS07150) | -
galactonate dehydratase | D-Galactonate → 2-Dehydro-3-deoxy-D-galactonate + Water | cytosol | 4.2.1.6 | EREG_RS02915 or EREG_RS02915 | -
2-dehydro-3-deoxygalactonokinase | 2-Dehydro-3-deoxy-D-galactonate + ATP → 2-Dehydro-3-deoxy-D-galactonate 6-phosphate + ADP + proton | cytosol | 2.7.1.58 | EREG_RS02905 | -
2-dehydro-3-deoxy-6-phosphogalactonate aldolase | 2-Dehydro-3-deoxy-D-galactonate 6-phosphate ⇌ Glyceraldehyde 3-phosphate + Pyruvate | cytosol | 4.1.2.21 | EREG_RS02910 or (WP_071524591.1 or EREG_RS15080) | -
Tagatose-bisphosphate aldolase | D-Tagatose 1,6-biphosphate ⇌ Dihydroxyacetone phosphate + Glyceraldehyde 3-phosphate | cytosol | 4.1.2.40 | EREG_RS15465 | -
galactitol-1-phosphate:NAD+ oxidoreductase | Galactitol 1-phosphate + Nicotinamide adenine dinucleotide ⇌ L-Tagatose 6-phosphate + Nicotinamide adenine dinucleotide - reduced | cytosol | - | WP_000844200.1 or EREG_RS07150 | -
3-Ketolactose galactohydrolase | 3-Ketolactose + Water ⇌ 3-Keto-beta-D-galactose + beta D-glucose | cytosol | - | EREG_RS08760 | -
b-galactosidase | Water + Lactose → D-Galactose + D-glucose | cytosol | 3.2.1.23 | EREG_RS08760 or EREG_RS08760 | -
D-Galactose:NAD+ 1-oxidoreductase | D-Galactose + proton + Nicotinamide adenine dinucleotide - reduced ⇌ galactitol + Nicotinamide adenine dinucleotide | cytosol | - | WP_001058807.1 | -
D-Galactose:NADP+ 1-Oxidoreductase | D-Galactose + proton + Nicotinamide adenine dinucleotide phosphate - reduced ⇌ galactitol + Nicotinamide adenine dinucleotide phosphate | cytosol | 1.1.1.21 | WP_001058807.1 | -
Galactokinase | ATP + D-Galactose → ADP + D-galactopyranose 1-phosphate + proton | cytosol | 2.7.1.6 | EREG_RS16350 or WP_032339659.1 | -
Galactose-1-Phosphate Uridylyltransferase | D-galactopyranose 1-phosphate + proton + UTP ⇌ Diphosphate + UDP-D-galactose(2-) | cytosol | 2.7.7.10, 2.7.7.64 | EREG_RS16355 or WP_000191531.1 | -
UDPglucose 4-Epimerase | UDPglucose ⇌ UDP-D-galactose(2-) | cytosol | 5.1.3.2 | EREG_RS16360 or WP_001265443.1 | -
UDPglucose-Hexose-1-Phosphate Uridylyltransferase | D-galactopyranose 1-phosphate + UDPglucose ⇌ D-Glucose 1-phosphate + UDP-D-galactose(2-) | cytosol | 2.7.7.12 | - | -
UTP-Glucose-1-Phosphate Uridylyltransferase | D-Glucose 1-phosphate + proton + UTP ⇌ Diphosphate + UDPglucose | cytosol | 2.7.7.9 | EREG_RS22710 or EREG_RS18855 or WP_000718995.1 | -
1,4-Lactone hydroxyacylhydrolase | 1,4-Lactone + Water ⇌ 4-Hydroxyacid + proton | cytosol | - | WP_000635545.1 | -

Genes: EREG_RS02905, EREG_RS02910, WP_071524591.1, EREG_RS15080, WP_001058807.1, EREG_RS10335, WP_000151762.1, EREG_RS02915, EREG_RS16350, WP_032339659.1, EREG_RS16355, WP_000191531.1, EREG_RS22710, EREG_RS18855, WP_000718995.1, EREG_RS07150, WP_000844200.1, EREG_RS08760, WP_000635545.1, EREG_RS15465, EREG_RS16360, WP_001265443.1